Fructose and mannose metabolism in Lactobacillus sp. HMSC064F12
Subsystem of Lactobacillus sp. HMSC064F12 (Tjmoutinho/Lactobacillus), a genome-scale metabolic model of Lactobacillus sp. HMSC064F12. It holds 10 reactions and 18 genes.
The model file names no subsystems; reactions are grouped by the subsystem or pathway that their identifiers have in BiGG, VMH, KEGG or MetaCyc, so a group may be only a fragment of its pathway.

reaction | equation | compartment | EC | gene rule | PMID
rxn02313 | NADPH + H+ + L-Sorbose 1P <=> NADP + Sorbitol 6-phosphate | cytosol | 1.1.1.- | 1715146_._3_._peg_._330 | -
ATP:6-deoxy-L-galactose 1-phosphotransferase | ATP + L-Fucose <=> ADP + H+ + L-Fucose 1-phosphate | cytosol | 2.7.1.52 | 1715146_._3_._peg_._1054 | -
ATP:D-fructose 1-phosphotransferase | ATP + D-Fructose <=> ADP + H+ + D-fructose-1-phosphate | cytosol | 2.7.1.3 | 1715146_._3_._peg_._2248 | -
ATP:D-fructose-1-phosphate 6-phosphotransferase | ATP + D-fructose-1-phosphate <=> ADP + H+ + D-fructose-1,6-bisphosphate | cytosol | 2.7.1.56 | ((1715146_._3_._peg_._1216 or 1715146_._3_._peg_._1833) and 1715146_._3_._peg_._1054) or 1715146_._3_._peg_._1203 | -
D-Fructose 1-phosphate D-glyceraldehyde-3-phosphate-lyase | D-fructose-1-phosphate <=> Glycerone-phosphate + D-Glyceraldehyde | cytosol | 4.1.2.13 | 1715146_._3_._peg_._337 or 1715146_._3_._peg_._405 or 1715146_._3_._peg_._806 | -
L-Rhamnulose-1-phosphate lactaldehyde-lyase | L-Rhamnulose 1-phosphate <=> Glycerone-phosphate + L-Lactaldehyde | cytosol | 4.1.2.19 | (1715146_._3_._peg_._1866 or 1715146_._3_._peg_._2232) or 1715146_._3_._peg_._818 | -
L-fucose aldose-ketose-isomerase | L-Fucose <=> L-Fuculose | cytosol | 5.3.1.25, 5.3.1.3 | 1715146_._3_._peg_._1865 | -
L-Rhamnose ketol-isomerase | L-Rhamnose <=> L-Rhamnulose | cytosol | 5.3.1.14 | 1715146_._3_._peg_._1867 or 1715146_._3_._peg_._1867 | -
ATP:L-rhamnulose 1-phosphotransferase | ATP + L-Rhamnulose <=> ADP + H+ + L-Rhamnulose 1-phosphate | cytosol | 2.7.1.5 | (1715146_._3_._peg_._1864 or 1715146_._3_._peg_._1869) or 1715146_._3_._peg_._323 | -
D-Mannose 6-phosphate 1,6-phosphomutase | D-mannose-6-phosphate <=> D-Mannose1-phosphate | cytosol | 5.4.2.8 | 1715146_._3_._peg_._2292 | -

Genes: 1715146_._3_._peg_._1216, 1715146_._3_._peg_._1833, 1715146_._3_._peg_._1054, 1715146_._3_._peg_._1203, 1715146_._3_._peg_._1864, 1715146_._3_._peg_._1869, 1715146_._3_._peg_._323, 1715146_._3_._peg_._330, 1715146_._3_._peg_._2248, 1715146_._3_._peg_._337, 1715146_._3_._peg_._405, 1715146_._3_._peg_._806, 1715146_._3_._peg_._1865, 1715146_._3_._peg_._1867, 1715146_._3_._peg_._1866, 1715146_._3_._peg_._2232, 1715146_._3_._peg_._818, 1715146_._3_._peg_._2292